One subsystem of AGORA2 Sarcina nov ERR2221238, a genome-scale metabolic model of Sarcina nov ERR2221238, version 2.01: 7 reactions and 4 genes.

1. Erythrose 4-phosphate dehydrogenase, EC 1.2.1.72
   D-Erythrose 4-phosphate + H2O + NAD+ ⇌ 4-Phospho-D-erythronate + 2 H+ + NADH  (cytosol)
   Genes: ERR2221238.contigs.RAST.CDS.1891

2. Pyridoxine biosynthesis glutamine amidotransferase, EC 2.4.2.-
   Glyceraldehyde 3-phosphate + L-glutamine + D-ribulose 5-phosphate(2-) → L-glutamate + 3 H2O + H+ + phosphate + Pyridoxal 5-phosphate  (cytosol)

3. O-Phospho-4-hydroxy-L-threonine:2-oxoglutarate aminotransferase, EC 2.6.1.52
   L-glutamate + 2-Oxo-3-hydroxy-4-phosphobutanoate ⇌ 2-Oxoglutarate + O-Phospho-4-hydroxy-L-threonine  (cytosol)
   Genes: ERR2221238.contigs.RAST.CDS.2589

4. 4-Hydroxy-L-threonine synthase, EC 4.2.3.1
   H2O + O-Phospho-4-hydroxy-L-threonine → 4-Hydroxy-L-threonine + phosphate  (cytosol)
   Genes: ERR2221238.contigs.RAST.CDS.2613

5. Pyridoxamine Kinase, EC 2.7.1.35
   ATP + Pyridoxamine → ADP + H+ + Pyridoxamine 5-phosphate  (cytosol)
   Genes: ERR2221238.contigs.RAST.CDS.1308

6. Pyridoxal Kinase, EC 2.7.1.35
   ATP + Pyridoxal → ADP + H+ + Pyridoxal 5-phosphate  (cytosol)
   Genes: ERR2221238.contigs.RAST.CDS.1308

7. Pyridoxine Kinase, EC 2.7.1.35
   ATP + Pyridoxine → ADP + H+ + Pyridoxine 5-phosphate  (cytosol)
   Genes: ERR2221238.contigs.RAST.CDS.1308

Genes: ERR2221238.contigs.RAST.CDS.2613, ERR2221238.contigs.RAST.CDS.1891, ERR2221238.contigs.RAST.CDS.2589, ERR2221238.contigs.RAST.CDS.1308

Subsystem: Vitamin B6 metabolism